A KEGG organism pathway
Organism: Methanosarcina barkeri Fusaro (Prokaryotes > Archaea > Methanobacteriota > Methanosarcina)
Derived from the reference map by orthology, which does not show that the pathway is active here.

## Genes
* Mbar_A1920: glucosaminyltransferase [K11936; EC 2.4.1.-]
* Mbar_A0476: serine O-acetyltransferase [K00640; EC 2.3.1.30]
* Mbar_A1106: serine O-acetyltransferase [K00640; EC 2.3.1.30]
* Mbar_A2421: serine O-acetyltransferase [K00640; EC 2.3.1.30]

Name of this pathway: Exopolysaccharide biosynthesis - Methanosarcina barkeri Fusaro
KEGG pathway mba00543
Class: Metabolism > Glycan biosynthesis and metabolism

Extracellular polysaccharides or exopolysaccharides (EPS) are diverse macromolecules synthesized by microorganisms and secreted into the surrounding environment. Major parts of biofilms for bacterial communities are formed by exopolysaccharides, such as colonic acid, alginate, Psl polysaccharide, poly-N-acetyl-glucosamine and vibrio polysaccharide. Other examples of EPSs include amylovoran and stewartan in plant-pathogenic bacteria, as well as industrially used xanthan.
